431947.7 (emmamglass/PATHGENN): Lysine degradation
Organism: Porphyromonas gingivalis ATCC 33277
6 reactions and 7 genes.
The model file names no subsystems; reactions are grouped by the subsystem or pathway that their identifiers have in BiGG, VMH, KEGG or MetaCyc, so a group may be only a fragment of its pathway.
Gene identifiers with a prefix, such as pgn:PGN_1163, appear to be sequence matches in KEGG and can belong to other species.

1. L-3-Aminobutyryl-CoA ammonia-lyase, EC 4.3.1.14
   L-3-Aminobutyryl-CoA → Crotonyl-CoA + NH3  (cytosol)
   Genes: pgn:PGN_1163

2. D-2,6-Diaminohexanoic acid 5,6-aminomutase, EC 5.4.3.4
   D-Lysine ⇌ 2,5-Diaminohexanoate  (cytosol)
   Genes: pgn:PGN_1170 or pgn:PGN_1169

3. L-Lysine 2,3-aminomutase, EC 5.4.3.2
   L-Lysine ⇌ L-beta-Lysine  (cytosol)
   Genes: pgi:PG_1070

4. (3S)-3,6-Diaminohexanoate 5,6-aminomutase, EC 5.4.3.3
   L-beta-Lysine ⇌ (3S,5S)-3,5-Diaminocaproate  (cytosol)
   Genes: pgn:PGN_1170 or pgn:PGN_1169

5. L-erythro-3,5-diaminohexanoate:NAD+ oxidoreductase (deaminating), EC 1.4.1.11
   (3S,5S)-3,5-Diaminocaproate + H2O + NAD ⇌ (S)-5-Amino-3-oxohexanoate + NADH + NH3 + H+  (cytosol)
   Genes: pgi:PG_1069

6. Butanoyl-CoA:acetoacetate CoA-transferase, EC 2.8.3.9
   Acetoacetate + Butyryl-CoA ⇌ Butyrate + Acetoacetyl-CoA  (cytosol)
   Genes: pgn:PGN_1171 or pgi:PG_1066

Genes: pgi:PG_1069, pgn:PGN_1163, pgn:PGN_1170, pgn:PGN_1169, pgi:PG_1070, pgn:PGN_1171, pgi:PG_1066